# Cardiolipin Biosynthesis CL(18:2(9Z,12Z)/14:0/18:2(9Z,12Z)/20:4(5Z,8Z,11Z,14Z)) (PW299938)

Organism: Mus musculus
Category: Metabolic
Propagated by homology from PW218398

## Description
Cardiolipin (CL) is an important component of the inner mitochondrial membrane where it constitutes about 20% of the total lipid composition. It is essential for the optimal function of numerous enzymes that are involved in mitochondrial energy metabolism (Wikipedia). Cardiolipin biosynthesis occurs mainly in the mitochondria, but there also exists an alternative synthesis route for CDP-diacylglycerol that takes place in the endoplasmic reticulum. This second route may supplement this pathway. All membrane-localized enzymes are coloured dark green in the image. First, dihydroxyacetone phosphate (or glycerone phosphate) from glycolysis is used by the cytosolic enzyme glycerol-3-phosphate dehydrogenase [NAD(+)] to synthesize sn-glycerol 3-phosphate. Second, the mitochondrial outer membrane enzyme glycerol-3-phosphate acyltransferase esterifies an acyl-group to the sn-1 position of sn-glycerol 3-phosphate to form 1-acyl-sn-glycerol 3-phosphate (lysophosphatidic acid or LPA). Third, the enzyme 1-acyl-sn-glycerol-3-phosphate acyltransferase converts LPA into phosphatidic acid (PA or 1,2-diacyl-sn-glycerol 3-phosphate) by esterifying an acyl-group to the sn-2 position of the glycerol backbone. PA is then transferred to the inner mitochondrial membrane to continue cardiolipin synthesis. Fourth, magnesium-dependent phosphatidate cytidylyltransferase catalyzes the conversion of PA into CDP-diacylglycerol. Fifth, CDP-diacylglycerol--glycerol-3-phosphate 3-phosphatidyltransferase synthesizes phosphatidylglycerophosphate (PGP). Sixth, phosphatidylglycerophosphatase and protein-tyrosine phosphatase dephosphorylates PGP to form phosphatidylglycerol (PG). Last, cardiolipin synthase catalyzes the synthesis of cardiolipin by transferring a phosphatidyl group from a second CDP-diacylglycerol to PG. It requires a divalent metal cation cofactor.

## Proteins
Glycerol-3-phosphate dehydrogenase [NAD(+)], cytoplasmic (Gpd1, P13707); Glycerol-3-phosphate dehydrogenase [NAD(+)], cytoplasmic (Gpd1, Q5DTS5); 1-Acyl-sn-glycerol-3-phosphate acyltransferase epsilon (Agpat5, Q9D1E8); 1-acyl-sn-glycerol-3-phosphate acyltransferase epsilon (Agpat5, Q8CGN6); Phosphatidate cytidylyltransferase 2 (Cds2, Q99L43); Phosphatidate cytidylyltransferase 2 (Cds2, Q6NSU1); CDP-diacylglycerol--glycerol-3-phosphate 3-phosphatidyltransferase, mitochondrial (Pgs1, Q8BHF7); CDP-diacylglycerol--glycerol-3-phosphate 3-phosphatidyltransferase, mitochondrial (Pgs1, Q8R4R7); Phosphatidylglycerophosphatase and protein-tyrosine phosphatase 1 (Ptpmt1, Q66GT5); Phosphatidylglycerophosphatase and protein-tyrosine phosphatase 1 (Ptpmt1, Q9D622); Glycerol-3-phosphate acyltransferase; Cardiolipin synthase

## Genes in the diagram
Gpam, Crls1

## Metabolites
CDP-DG(18:2(9Z,12Z)/20:4(5Z,8Z,11Z,14Z)); Coenzyme A; Cytidine monophosphate; Cytidine triphosphate; Dihydroxyacetone phosphate; Glycerol 3-phosphate; Hydrogen Ion; Linoleoyl-CoA; LysoPA(18:2(9Z,12Z)/0:0); NAD; NADH; PA(18:2(9Z,12Z)/14:0); PG(16:0/16:0); Phosphate; Pyrophosphate; Tetradecanoyl-CoA ; Water

## Reactions among these elements
1. Dihydroxyacetone phosphate + NADH => Glycerol 3-phosphate + NAD; catalysed by Glycerol-3-phosphate dehydrogenase [NAD(+)], cytoplasmic (Gpd1)
2. Linoleoyl-CoA + Glycerol 3-phosphate => Coenzyme A + LysoPA(18:2(9Z,12Z)/0:0); catalysed by Glycerol-3-phosphate acyltransferase (Gpam), glycerol-3-phosphate acyltransferase